L-lyxose degradation in an organism or community that the file does not name
Subsystem of filtered-Reactions.tbl (DriesClose/Validation-PaRMMoSaHN), a genome-scale metabolic model of an organism or community that the file does not name. It holds 3 reactions and 3 genes.

1. ATP:L-xylulose 5-phosphotransferase, EC 2.7.1.53
   ATP + L-Lyxulose → H+ + ADP + L-Xylulose 5-phosphate  (cytosol)
   Genes: MAHDIM_08205 or MAHDIM_12415
   MetaNetX MNXR105256

2. L-ribulose-5-phosphate 4-epimerase, EC 5.1.3.4
   L-ribulose-5-phosphate ⇌ D-Xylulose5-phosphate  (cytosol)
   Genes: MAHDIM_08160
   KEGG R05850; MetaNetX MNXR103434

3. ATP:3-dehydro-L-gulonate 6-phosphotransferase, EC 2.7.1.53
   ATP + 3-Dehydro-L-gulonate → H+ + ADP + 3-keto-L-gulonate-6-phosphate  (cytosol)
   Genes: MAHDIM_08205 or MAHDIM_12415
   KEGG R07127; MetaNetX MNXR94909